AGORA 1.03 Ruminococcus gnavus ATCC 29149: CoA synthesis
Organism: Ruminococcus gnavus ATCC 29149
8 reactions and 5 genes.

- apoprotein + CoA → acyl carrier protein + H+ + adenosine 3,5-bismonophosphate(4-) in the cytosol. acyl-carrier protein synthase (EC 2.7.8.7), no gene assigned.
- 2-Dehydropantoate + H+ + NADPH ⇌ NADP+ + (R)-Pantoate in the cytosol. 2 dehydropantoate 2 reductase, encoded by 411470.6.peg.1748.
- ATP + (R)-Pantothenate → D-4-Phosphopantothenate + ADP + H+ in the cytosol. Pantothenate Kinase (EC 2.7.1.33), encoded by 411470.6.peg.2592.
- D-4-Phosphopantothenate + ATP + L-cysteine → N-((R)-4-Phosphopantothenoyl)-L-cysteine + AMP + H+ + Diphosphate in the cytosol. Phosphopantothenate-Cysteine Ligase (EC 6.3.2, 6.3.2.5), encoded by 411470.6.peg.2594.
- N-((R)-4-Phosphopantothenoyl)-L-cysteine + H+ → CO2 + Pantetheine 4-phosphate in the cytosol. Phosphopantothenoylcysteine Decarboxylase (EC 4.1.1.36), encoded by 411470.6.peg.2594.
- ATP + H+ + Pantetheine 4-phosphate → Dephospho-CoA + Diphosphate in the cytosol. Phosphopantetheine Adenylyltransferase (Ec 2.7.7.3), encoded by 411470.6.peg.2166.
- ATP + Dephospho-CoA → ADP + CoA + H+ in the cytosol. Dephospho Coenzyme A Kinase (EC 2.7.1.24), encoded by 411470.6.peg.431.
- D-4-Phosphopantothenate + CTP + L-cysteine → N-((R)-4-Phosphopantothenoyl)-L-cysteine + CMP + H+ + Diphosphate in the cytosol. (R)-4-Phosphopantothenate:L-Cysteine Ligase Ec:6.3.2.5, encoded by 411470.6.peg.2594.